One subsystem of Gut microbiome atlas model msp_1584, a genome-scale metabolic model of Pseudoflavonifractor capillosus (metagenomic species pangenome msp_1584): 19 reactions.
The model file names no subsystems; reactions are grouped by the subsystem or pathway that their identifiers have in BiGG, VMH, KEGG or MetaCyc, so a group may be only a fragment of its pathway.

1. 2,5-dioxopentanoate:NADP+ 5-oxidoreductase, EC 1.2.1.26
   H2O + NADP + 2,5-Dioxopentanoate → NADPH + 2-Oxoglutarate + 2 H+  (cytosol)

2. UTP:alpha-D-glucose-1-phosphate uridylyltransferase, EC 2.7.7.9
   UTP + Glucose-1-phosphate ⇌ PPi + UDP-glucose  (cytosol)

3. D-xylose:NADP+ 1-oxidoreductase, EC 1.1.1.179
   NADP + Xylose ⇌ NADPH + H+ + D-Xylonolactone  (cytosol)

4. ATP:D-ribulose 5-phosphotransferase, EC 2.7.1.16, 2.7.1.47
   ATP + D-Ribulose → ADP + D-Ribulose5-phosphate  (cytosol)

5. D-Altronate hydro-lyase, EC 4.2.1.7
   D-Altronate → H2O + 2-keto-3-deoxygluconate  (cytosol)

6. ATP:D-xylulose 5-phosphotransferase, EC 2.7.1.17
   ATP + D-Lyxulose → ADP + D-Xylulose5-phosphate  (cytosol)

7. ATP:L-rhamnulose 1-phosphotransferase, EC 2.7.1.5
   ATP + L-Lyxulose ⇌ ADP + L-Xylulose 1-phosphate  (cytosol)

8. L-Xylulose 1-phosphate lactaldehyde-lyase, EC 4.1.2.19
   L-Xylulose 1-phosphate → Glycerone-phosphate + Glycolaldehyde  (cytosol)

9. ATP:L-ribulose 5-phosphotransferase, EC 2.7.1.16
   ATP + L-Ribulose → ADP + L-ribulose-5-phosphate  (cytosol)

10. L-ribulose-5-phosphate 3-epimerase, EC 5.1.3.22, 5.-.-.-
   L-ribulose-5-phosphate ⇌ L-Xylulose 5-phosphate  (cytosol)

11. D-Altronate:NAD+ 3-oxidoreductase, EC 1.1.1.58
   NAD + D-Altronate ⇌ NADH + H+ + D-Tagaturonate  (cytosol)

12. D-Galacturonate ketol-isomerase, EC 5.3.1.12
   D-Galacturonate ⇌ D-Tagaturonate  (cytosol)

13. CTP:D-ribitol-5-phosphate cytidylyltransferase, EC 2.7.7.40
   CTP + Ribitol 5-phosphate ⇌ PPi + CDP-ribitol  (cytosol)

14. 5-Dehydro-4-deoxy-D-glucuronate ketol-isomerase, EC 5.3.1.17
   5-Dehydro-4-deoxy-D-glucuronate ⇌ 2,5-Diketo-3-deoxy-D-gluconate  (cytosol)

15. 2-Dehydro-3-deoxy-D-gluconate:NAD+ 5-oxidoreductase, EC 1.1.1.125, 1.1.1.127
   NADH + H+ + 2,5-Diketo-3-deoxy-D-gluconate → NAD + 2-keto-3-deoxygluconate  (cytosol)

16. D-mannonate hydro-lyase, EC 4.2.1.8
   D-Mannonate → H2O + 2-keto-3-deoxygluconate  (cytosol)

17. rxn05122, EC 3.2.1.67
   H2O + Digalacturonate → 2 D-Galacturonate  (cytosol)

18. beta-D-Glucuronoside glucuronosohydrolase, EC 3.2.1.31
   H2O + Glucuronide → Alcohol + Glucuronate  (cytosol)

19. D-Glucuronate ketol-isomerase, EC 5.3.1.12
   Glucuronate ⇌ D-Fructuronate  (cytosol)

Subsystem: Pentose and glucuronate interconversions